# Base excision repair - Acetobacter pasteurianus IFO 3283-32
KEGG pathway apz03410
Organism: Acetobacter pasteurianus IFO 3283-32 (Prokaryotes > Bacteria > Alphaproteobacteria > Acetobacter)
Projected from a reference pathway through KEGG orthologs, so not all of it need apply to this organism.
Class: Genetic Information Processing > Replication and repair

Base excision repair (BER) is the predominant DNA damage repair pathway for the processing of small base lesions, derived from oxidation and alkylation damages. BER is normally defined as DNA repair initiated by lesion-specific DNA glycosylases and completed by either of the two sub-pathways: short-patch BER where only one nucleotide is replaced and long-patch BER where 2-13 nucleotides are replaced. Each sub-pathway of BER relies on the formation of protein complexes that assemble at the site of the DNA lesion and facilitate repair in a coordinated fashion. This process of complex formation appears to provide an increase in specificity and efficiency to the BER pathway, thereby facilitating the maintenance of genome integrity by preventing the accumulation of highly toxic repair intermediates.

Genes
- APA32_25410: endonuclease III [K10773; EC 3.2.2.-, 4.2.99.18]
- mutY (APA32_25430): DNA glycosylase A/G-specific MutY [K03575; EC 3.2.2.31]
- APA32_12340: formamidopyrimidine-DNA glycosylase [K10563; EC 3.2.2.23, 4.2.99.18]
- APA32_23560: DNA-3-methyladenine glycosylase I [K01246; EC 3.2.2.20]
- APA32_16940: phage SPO1 DNA polymerase-related protein [K21929; EC 3.2.2.27]
- APA32_04010: bacteriophage-type DNA polymerase [K21929; EC 3.2.2.27]
- APA32_10830: exodeoxyribonuclease III [K01142; EC 3.1.11.2]
- APA32_21210: exodeoxyribonuclease III [K01142; EC 3.1.11.2]
- APA32_21430: DNA polymerase I [K02335; EC 2.7.7.7]
- recJ (APA32_21360): single-stranded-DNA-specific exonuclease RecJ [K07462; EC 3.1.-.-]
- APA32_19090: DNA ligase [K01972; EC 6.5.1.2]
